cis-vaccenate biosynthesis in an organism or community that the file does not name
Subsystem of R_gnavus (DriesClose/Validation-PaRMMoSaHN), a genome-scale metabolic model of an organism or community that the file does not name. It holds 52 reactions and 11 genes.

1. Dodecanoyl-[acyl-carrier protein]:malonyl-CoA C-acyltransferase(decarboxylating, oxoacyl- and enoyl-reducing) (rxn05324_c0), EC 1.3.1.9
   H+ + NADH + (2E)-Dodecenoyl-[acp] → NAD + Dodecanoyl-ACP  (cytosol)
   Genes: BPNJPA_01110 or BPNJPA_01115 or BPNJPA_01120 or BPNJPA_11620 or BPNJPA_12685
   KEGG R04724; MetaNetX MNXR109080

2. dodecanoyl-[acyl-carrier-protein]:malonyl-[acyl-carrier-protein] C-acyltransferase (decarboxylating) (rxn05345_c0), EC 2.3.1.179, 2.3.1.41
   H+ + Dodecanoyl-ACP + Malonyl-acyl-carrierprotein- → CO2 + 3-oxotetradecanoyl-acp + ACP  (cytosol)
   Genes: BPNJPA_01105 or BPNJPA_01110 or BPNJPA_01115 or BPNJPA_01130 or BPNJPA_11620 or BPNJPA_12685
   KEGG R04726; MetaNetX MNXR109082

3. (3R)-3-Hydroxytetradecanoyl-[acyl-carrier-protein]:NADP+ oxidoreductase (rxn05342_c0), EC 2.3.1.85, 2.3.1.86
   NADP + HMA ⇌ H+ + NADPH + 3-oxotetradecanoyl-acp  (cytosol)
   Genes: BPNJPA_01110 or BPNJPA_01115 or BPNJPA_11620 or BPNJPA_12635 or BPNJPA_12685
   KEGG R04566; MetaNetX MNXR94944

4. Dodecanoyl-[acyl-carrier-protein] hydrolase (rxn06556_c0), EC 3.1.2.21
   H2O + Dodecanoyl-ACP → H+ + ACP + ddca  (cytosol)
   Genes: BPNJPA_05300 or BPNJPA_12740
   KEGG R04014; MetaNetX MNXR108591

5. (3R)-3-Hydroxybutanoyl-[acyl-carrier-protein] hydro-lyase (rxn05329_c0), EC 4.2.1.59, 4.2.1.58, 4.2.1.60, 4.2.1.61
   (R)-3-Hydroxybutanoyl-[acyl-carrier protein] → H2O + But-2-enoyl-[acyl-carrier protein]  (cytosol)
   Genes: BPNJPA_01095
   KEGG R04428; MetaNetX MNXR94886

6. Butyryl-[acyl-carrier protein]:malonyl-CoA C-acyltransferase(decarboxylating, oxoacyl- and enoyl-reducing) (rxn05322_c0), EC 1.3.1.9
   H+ + NADH + But-2-enoyl-[acyl-carrier protein] → NAD + Butyryl-ACP  (cytosol)
   Genes: BPNJPA_01110 or BPNJPA_01115 or BPNJPA_01120 or BPNJPA_11620 or BPNJPA_12685
   KEGG R04429; MetaNetX MNXR108883

7. butyryl-[acyl-carrier protein]:malonyl-[acyl-carrier-protein] C-acyltransferase (decarboxylating) (rxn05346_c0), EC 2.3.1.179, 2.3.1.41
   H+ + Butyryl-ACP + Malonyl-acyl-carrierprotein- → CO2 + 3-Oxohexanoyl-[acp] + ACP  (cytosol)
   Genes: BPNJPA_01105 or BPNJPA_01110 or BPNJPA_01115 or BPNJPA_01130 or BPNJPA_11620 or BPNJPA_12685
   KEGG R04952; MetaNetX MNXR109245

8. (3R)-3-Hydroxyhexanoyl-[acyl-carrier-protein]:NADP+ oxidoreductase (rxn05337_c0), EC 2.3.1.85, 2.3.1.86
   NADP + D-3-Hydroxyhexanoyl-[acp] ⇌ H+ + NADPH + 3-Oxohexanoyl-[acp]  (cytosol)
   Genes: BPNJPA_01110 or BPNJPA_01115 or BPNJPA_11620 or BPNJPA_12635 or BPNJPA_12685
   KEGG R04953; MetaNetX MNXR94952

9. 3-hydroxyacyl-[acyl-carrier-protein] dehydratase (n-C4:0) (rxn07981_c0), EC 4.2.1.59, 4.2.1.58, 4.2.1.60, 4.2.1.61
   (R)-3-Hydroxyacyl-[acyl-carrier protein] ⇌ H2O + But-2-enoyl-[acyl-carrier protein]  (cytosol)
   Genes: BPNJPA_01095

10. (3R)-3-Hydroxybutanoyl-[acyl-carrier-protein] hydro-lyase (rxn05330_c0), EC 2.3.1.85, 2.3.1.86
   D-3-Hydroxyhexanoyl-[acp] ⇌ H2O + (2E)-Hexenoyl-[acp]  (cytosol)
   Genes: BPNJPA_01095 or BPNJPA_01110 or BPNJPA_01115 or BPNJPA_11620 or BPNJPA_12685
   KEGG R04954; MetaNetX MNXR94887

11. Hexanoyl-[acyl-carrier protein]:malonyl-CoA C-acyltransferase(decarboxylating, oxoacyl- and enoyl-reducing) (rxn05326_c0), EC 1.3.1.9
   H+ + NADH + (2E)-Hexenoyl-[acp] → NAD + Hexanoyl-ACP  (cytosol)
   Genes: BPNJPA_01110 or BPNJPA_01115 or BPNJPA_01120 or BPNJPA_11620 or BPNJPA_12685
   KEGG R04955; MetaNetX MNXR109246

12. hexanoyl-[acyl-carrier protein]:malonyl-[acyl-carrier-protein] C-acyltransferase (decarboxylating) (rxn05350_c0), EC 2.3.1.179, 2.3.1.41
   H+ + Hexanoyl-ACP + Malonyl-acyl-carrierprotein- → CO2 + 3-oxooctanoyl-acp + ACP  (cytosol)
   Genes: BPNJPA_01105 or BPNJPA_01110 or BPNJPA_01115 or BPNJPA_01130 or BPNJPA_11620 or BPNJPA_12685
   KEGG R04957; MetaNetX MNXR109248

13. (3R)-3-Hydroxyoctanoyl-[acyl-carrier-protein]:NADP+ oxidoreductase (rxn05341_c0), EC 2.3.1.85, 2.3.1.86
   NADP + (R)-3-Hydroxyoctanoyl-[acyl-carrier protein] ⇌ H+ + NADPH + 3-oxooctanoyl-acp  (cytosol)
   Genes: BPNJPA_01110 or BPNJPA_01115 or BPNJPA_11620 or BPNJPA_12635 or BPNJPA_12685
   KEGG R04536; MetaNetX MNXR94953

14. (3R)-3-Hydroxypalmitoyl-[acyl-carrier-protein] hydro-lyase (rxn05332_c0), EC 2.3.1.85, 2.3.1.86
   R-3-hydroxypalmitoyl-acyl-carrierprotein- ⇌ H2O + (2E)-Hexadecenoyl-[acp]  (cytosol)
   Genes: BPNJPA_01095 or BPNJPA_01110 or BPNJPA_01115 or BPNJPA_11620 or BPNJPA_12685
   KEGG R04544; MetaNetX MNXR94881

15. Hexadecanoyl-[acyl-carrier protein]:malonyl-CoA C-acyltransferase(decarboxylating, oxoacyl- and enoyl-reducing) (rxn05328_c0), EC 1.3.1.9
   H+ + NADH + (2E)-Hexadecenoyl-[acp] → NAD + hexadecanoyl-acp  (cytosol)
   Genes: BPNJPA_01110 or BPNJPA_01115 or BPNJPA_01120 or BPNJPA_11620 or BPNJPA_12685
   KEGG R04969; MetaNetX MNXR109258

16. trans hexadecenoyl-[acp] reductase (rxn08392_c0), EC 1.3.1.9
   H+ + NADH + (2E)-Hexadecenoyl-[acp] → NAD + Palmitoyl-ACP  (cytosol)
   Genes: BPNJPA_01120

17. (3R)-3-Hydroxybutanoyl-[acyl-carrier-protein] hydro-lyase (rxn05334_c0), EC 2.3.1.85, 2.3.1.86
   (R)-3-Hydroxyoctanoyl-[acyl-carrier protein] → H2O + (2E)-Octenoyl-[acp]  (cytosol)
   Genes: BPNJPA_01095 or BPNJPA_01110 or BPNJPA_01115 or BPNJPA_11620 or BPNJPA_12685
   KEGG R04537; MetaNetX MNXR94888

18. Octanoyl-[acyl-carrier protein]:malonyl-CoA C-acyltransferase(decarboxylating, oxoacyl- and enoyl-reducing) (rxn05325_c0), EC 1.3.1.9
   H+ + NADH + (2E)-Octenoyl-[acp] → NAD + Octanoyl-ACP  (cytosol)
   Genes: BPNJPA_01110 or BPNJPA_01115 or BPNJPA_01120 or BPNJPA_11620 or BPNJPA_12685
   KEGG R04958; MetaNetX MNXR109249

19. Octanoyl-[acyl-carrier protein]:malonyl-[acyl-carrier-protein] C-acyltransferase (decarboxylating) (rxn05343_c0), EC 2.3.1.179, 2.3.1.41
   H+ + Octanoyl-ACP + Malonyl-acyl-carrierprotein- → CO2 + 3-oxodecanoyl-acp + ACP  (cytosol)
   Genes: BPNJPA_01105 or BPNJPA_01110 or BPNJPA_01115 or BPNJPA_01130 or BPNJPA_11620 or BPNJPA_12685
   KEGG R04960; MetaNetX MNXR109251

20. (3R)-3-Hydroxydecanoyl-[acyl-carrier-protein]:NADP+ oxidoreductase (rxn05338_c0), EC 2.3.1.85, 2.3.1.86
   H+ + NADPH + 3-oxodecanoyl-acp → NADP + (R)-3-Hydroxydecanoyl-[acyl-carrier protein]  (cytosol)
   Genes: BPNJPA_01110 or BPNJPA_01115 or BPNJPA_11620 or BPNJPA_12635 or BPNJPA_12685
   KEGG R04534; MetaNetX MNXR94941

21. (3R)-3-Hydroxybutanoyl-[acyl-carrier-protein] hydro-lyase (rxn05333_c0), EC 2.3.1.85, 2.3.1.86
   (R)-3-Hydroxydecanoyl-[acyl-carrier protein] ⇌ H2O + (2E)-Decenoyl-[acp]  (cytosol)
   Genes: BPNJPA_01095 or BPNJPA_01110 or BPNJPA_01115 or BPNJPA_11620 or BPNJPA_12685
   KEGG R04535; MetaNetX MNXR94876

22. Decanoyl-[acyl-carrier protein]:malonyl-CoA C-acyltransferase(decarboxylating, oxoacyl- and enoyl-reducing) (rxn05327_c0), EC 1.3.1.9
   H+ + NADH + (2E)-Decenoyl-[acp] → NAD + Decanoyl-ACP  (cytosol)
   Genes: BPNJPA_01110 or BPNJPA_01115 or BPNJPA_01120 or BPNJPA_11620 or BPNJPA_12685
   KEGG R04961; MetaNetX MNXR109252

23. Decanoyl-[acyl-carrier protein]:malonyl-[acyl-carrier-protein] C-acyltransferase (decarboxylating) (rxn05348_c0), EC 2.3.1.179, 2.3.1.41
   H+ + Decanoyl-ACP + Malonyl-acyl-carrierprotein- → CO2 + 3-oxododecanoyl-acp + ACP  (cytosol)
   Genes: BPNJPA_01105 or BPNJPA_01110 or BPNJPA_01115 or BPNJPA_01130 or BPNJPA_11620 or BPNJPA_12685
   KEGG R04963; MetaNetX MNXR109254

24. (3R)-3-Hydroxydodecanoyl-[acyl-carrier-protein]:NADP+ oxidoreductase (rxn05340_c0), EC 2.3.1.85, 2.3.1.86
   NADP + D-3-Hydroxydodecanoyl-[acp] ⇌ H+ + NADPH + 3-oxododecanoyl-acp  (cytosol)
   Genes: BPNJPA_01110 or BPNJPA_01115 or BPNJPA_11620 or BPNJPA_12635 or BPNJPA_12685
   KEGG R04964; MetaNetX MNXR94942

25. fatty-acyl-ACP hydrolase (rxn08433_c0), EC 3.1.2.14
   H2O + Decanoyl-ACP → H+ + ACP + Decanoate  (cytosol)
   KEGG R08158; MetaNetX MNXR111735

26. fatty-acyl-ACP hydrolase (rxn08438_c0), EC 3.1.2.14
   H2O + Octanoyl-ACP → H+ + ACP + octanoate  (cytosol)
   KEGG R08157; MetaNetX MNXR111734

27. (3R)-3-Hydroxypalmitoyl-[acyl-carrier-protein] hydro-lyase (rxn05335_c0), EC 2.3.1.85, 2.3.1.86
   HMA ⇌ H2O + (2E)-Tetradecenoyl-[acp]  (cytosol)
   Genes: BPNJPA_01095 or BPNJPA_01110 or BPNJPA_01115 or BPNJPA_11620 or BPNJPA_12685
   KEGG R04568; MetaNetX MNXR94879

28. Tetradecanoyl-[acyl-carrier protein]:malonyl-CoA C-acyltransferase(decarboxylating, oxoacyl- and enoyl-reducing) (rxn05323_c0), EC 1.3.1.9
   H+ + NADH + (2E)-Tetradecenoyl-[acp] → NAD + Myristoyl-ACP  (cytosol)
   Genes: BPNJPA_01110 or BPNJPA_01115 or BPNJPA_01120 or BPNJPA_11620 or BPNJPA_12685
   KEGG R04966; MetaNetX MNXR109255

29. Tetradecanoyl-[acyl-carrier protein]:malonyl-[acyl-carrier-protein] C-acyltransferase (decarboxylating) (rxn05344_c0), EC 2.3.1.179, 2.3.1.41
   H+ + Myristoyl-ACP + Malonyl-acyl-carrierprotein- → CO2 + 3-oxohexadecanoyl-acp + ACP  (cytosol)
   Genes: BPNJPA_01105 or BPNJPA_01110 or BPNJPA_01115 or BPNJPA_01130 or BPNJPA_11620 or BPNJPA_12685
   KEGG R04968; MetaNetX MNXR109257

30. (3R)-3-Hydroxypalmitoyl-[acyl-carrier-protein]:NADP+ oxidoreductase (rxn05336_c0), EC 2.3.1.85, 2.3.1.86
   NADP + R-3-hydroxypalmitoyl-acyl-carrierprotein- ⇌ H+ + NADPH + 3-oxohexadecanoyl-acp  (cytosol)
   Genes: BPNJPA_01110 or BPNJPA_01115 or BPNJPA_11620 or BPNJPA_12635 or BPNJPA_12685
   KEGG R04543; MetaNetX MNXR94946

31. fatty-acyl-ACP hydrolase (rxn08434_c0), EC 3.1.2.14
   H2O + Myristoyl-ACP → H+ + ACP + Myristic acid  (cytosol)
   KEGG R08159; MetaNetX MNXR111736

32. (3R)-3-Hydroxybutanoyl-[acyl-carrier protein]:NADP+ oxidoreductase (rxn05339_c0), EC 2.3.1.85, 2.3.1.86
   NADP + (R)-3-Hydroxybutanoyl-[acyl-carrier protein] ⇌ H+ + NADPH + Acetoacetyl-ACP  (cytosol)
   Genes: BPNJPA_01110 or BPNJPA_01115 or BPNJPA_11620 or BPNJPA_12635 or BPNJPA_12685
   KEGG R04533; MetaNetX MNXR94951

33. Acyl-[acyl-carrier-protein]:malonyl-[acyl-carrier-protein] C-acyltransferase (decarboxylating) (rxn05347_c0), EC 2.3.1.179, 2.3.1.41
   H+ + Malonyl-acyl-carrierprotein- + Acetyl-ACP → CO2 + Acetoacetyl-ACP + ACP  (cytosol)
   Genes: BPNJPA_01105 or BPNJPA_01110 or BPNJPA_01115 or BPNJPA_01130 or BPNJPA_11620 or BPNJPA_12685
   KEGG R04355; MetaNetX MNXR100912

34. acyl-[acyl-carrier-protein]:NAD+ oxidoreductase (rxn05994_c0), EC 1.3.1.9
   H+ + NADH + trans-2,3-Dehydroacyl-[acyl-carrier protein] → NAD + Acyl-[acyl-carrier protein]  (cytosol)
   Genes: BPNJPA_01120
   KEGG R01403; MetaNetX MNXR106970

35. (3R)-3-Hydroxypalmitoyl-[acyl-carrier protein] hydro-lyase (rxn06698_c0), EC 4.2.1.59, 4.2.1.58, 4.2.1.60, 4.2.1.61
   R-3-hydroxypalmitoyl-acyl-carrierprotein- ⇌ H2O + 2-Hexadecenoyl-[acyl-carrier protein]  (cytosol)
   Genes: BPNJPA_01095

36. rxn07579 (rxn07579_c0), EC 1.3.1.9
   H+ + NADH + (2E)-Octadecenoyl-[acp] → NAD + Stearoyl-[acyl-carrier protein]  (cytosol)
   Genes: BPNJPA_01120
   KEGG R07765; MetaNetX MNXR111353

37. RXN-9548 (rxn34724_c0), EC 3.1.2.14
   H2O + Stearoyl-[acyl-carrier protein] → H+ + ACP + ocdca  (cytosol)

38. 3-oxoacyl-[acyl-carrier-protein] reductase (n-C12:1) (rxn07987_c0), EC 1.1.1.100
   H+ + NADPH + 3-oxo-cis-dodec-5-enoyl-[acyl-carrier protein] ⇌ NADP + (R)-3-hydroxy-cis-dodec-5-enoyl-[acyl-carrier protein]  (cytosol)
   Genes: BPNJPA_01110 or BPNJPA_12635

39. 3-hydroxyacyl-[acyl-carrier-protein] dehydratase (n-C12:1) (rxn07976_c0), EC 4.2.1.59, 4.2.1.58, 4.2.1.60, 4.2.1.61
   (R)-3-hydroxy-cis-dodec-5-enoyl-[acyl-carrier protein] → H2O + trans-3-cis-5-dodecenoyl-[acyl-carrier protein]  (cytosol)
   Genes: BPNJPA_01095

40. enoyl-[acyl-carrier-protein] reductase (NADH) (n-C12:1) (rxn08386_c0), EC 1.3.1.9
   H+ + NADH + trans-3-cis-5-dodecenoyl-[acyl-carrier protein] ⇌ NAD + cis-dodec-5-enoyl-[acyl-carrier protein]  (cytosol)
   Genes: BPNJPA_01120

41. 3-oxoacyl-[acyl-carrier-protein] reductase (n-C14:1) (rxn07989_c0), EC 1.1.1.100
   H+ + NADPH + 3-oxo-cis-myristol-7-eoyl-[acyl-carrier protein] ⇌ NADP + (R)-3-hydroxy-cis-myristol-7-eoyl-[acyl-carrier protein]  (cytosol)
   Genes: BPNJPA_01110 or BPNJPA_12635

42. 3-hydroxyacyl-[acyl-carrier-protein] dehydratase (n-C14:1) (rxn07977_c0), EC 4.2.1.59, 4.2.1.58, 4.2.1.60, 4.2.1.61
   (R)-3-hydroxy-cis-myristol-7-eoyl-[acyl-carrier protein] → H2O + trans-3-cis-7-myristoleoyl-[acyl-carrier protein]  (cytosol)
   Genes: BPNJPA_01095

43. enoyl-[acyl-carrier-protein] reductase (NADH) (n-C14:1) (rxn08390_c0), EC 1.3.1.9
   H+ + NADH + trans-3-cis-7-myristoleoyl-[acyl-carrier protein] ⇌ NAD + Tetradecenoyl-ACP  (cytosol)
   Genes: BPNJPA_01120

44. 3-oxoacyl-[acyl-carrier-protein] reductase (n-C16:1) (rxn07991_c0), EC 1.1.1.100
   H+ + NADPH + 3-oxo-cis-palm-9-eoyl-[acyl-carrier protein] ⇌ NADP + (R)-3-hydroxy-cis-palm-9-eoyl-[acyl-carrier protein]  (cytosol)
   Genes: BPNJPA_01110 or BPNJPA_12635

45. 3-hydroxyacyl-[acyl-carrier-protein] dehydratase (n-C16:1) (rxn07978_c0), EC 4.2.1.59, 4.2.1.58, 4.2.1.60, 4.2.1.61
   (R)-3-hydroxy-cis-palm-9-eoyl-[acyl-carrier protein] → H2O + trans-3-cis-9-palmitoleoyl-[acyl-carrier protein]  (cytosol)
   Genes: BPNJPA_01095

46. enoyl-[acyl-carrier-protein] reductase (NADH) (n-C16:1) (rxn08394_c0), EC 1.3.1.9
   H+ + NADH + trans-3-cis-9-palmitoleoyl-[acyl-carrier protein] ⇌ NAD + Hexadecenoyl-ACP  (cytosol)
   Genes: BPNJPA_01120

47. 3-oxoacyl-[acyl-carrier-protein] reductase (n-C18:0) (rxn07992_c0), EC 1.1.1.100
   H+ + NADPH + 3-Oxooctadecanoyl-[acyl-carrier protein] ⇌ NADP + R-3-Hydroxyoctadecanoyl-acyl-carrierprotein-  (cytosol)
   Genes: BPNJPA_01110 or BPNJPA_12635

48. 3-hydroxyacyl-[acyl-carrier-protein] dehydratase (n-C18:0) (rxn07979_c0), EC 4.2.1.59, 4.2.1.58, 4.2.1.60, 4.2.1.61
   R-3-Hydroxyoctadecanoyl-acyl-carrierprotein- → H2O + trans-octadec-2-enoyl-[acyl-carrier protein]  (cytosol)
   Genes: BPNJPA_01095
   KEGG R07764; MetaNetX MNXR94883

49. 3-oxoacyl-[acyl-carrier-protein] reductase (n-C18:1) (rxn07993_c0), EC 1.1.1.100
   H+ + NADPH + 3-oxo-cis-vacc-11-enoyl-[acyl-carrier protein] ⇌ NADP + (R)-3-hydroxy-cis-vacc-11-enoyl-[acyl-carrier protein]  (cytosol)
   Genes: BPNJPA_01110 or BPNJPA_12635

50. 3-hydroxyacyl-[acyl-carrier-protein] dehydratase (n-C18:1) (rxn07980_c0), EC 4.2.1.59, 4.2.1.58, 4.2.1.60, 4.2.1.61
   (R)-3-hydroxy-cis-vacc-11-enoyl-[acyl-carrier protein] → H2O + trans-3-cis-11-vacceoyl-[acyl-carrier protein]  (cytosol)
   Genes: BPNJPA_01095

51. enoyl-[acyl-carrier-protein] reductase (NADH) (n-C18:1) (rxn08398_c0), EC 1.3.1.9
   H+ + NADH + trans-3-cis-11-vacceoyl-[acyl-carrier protein] ⇌ NAD + Octadecenoyl-ACP  (cytosol)
   Genes: BPNJPA_01120

52. fatty-acyl-ACP hydrolase (rxn09456_c0), EC 3.1.2.14
   H2O + Octadecanoyl-ACP → H+ + ACP + ocdca  (cytosol)

Genes: BPNJPA_01110, BPNJPA_01115, BPNJPA_01120, BPNJPA_11620, BPNJPA_12685, BPNJPA_01095, BPNJPA_12635, BPNJPA_01105, BPNJPA_01130, BPNJPA_05300, BPNJPA_12740